One subsystem of AGORA2 Escherichia coli KTE106, a genome-scale metabolic model of Escherichia coli KTE106, version 2.01: 204 reactions and 79 genes (part 1 of 2).

1. 2-Acyl-1-(1-alkenyl)-sn-glycero-3-phosphate hydrolase
   2-Acyl-1-(1-Alkenyl)-Sn-Glycero-3-Phosphate + H2O <=> 1-Alkenyl-2-acylglycerol + 2 H+ + phosphate  (cytosol)
   Genes: WP_001298457.1

2. CDPcholine:1-alkenyl-2-acylglycerol cholinephosphotransferase
   1-Alkenyl-2-acylglycerol + CDPcholine <=> Choline plasmalogen + CMP + H+  (cytosol)
   Genes: WP_001296197.1

3. Acetyl-CoA:1-alkyl-sn-glycero-3-phosphate 2-O-acetyltransferase
   1-alkyl-sn-glycerol 3-phosphate(1-) + Acetyl-CoA + H+ <=> 2-Acetyl-1-alkyl-sn-glycero-3-phosphate + CoA  (cytosol)
   Genes: WI9_RS16215 or WP_000989442.1

4. 14-methyl-hexa-decanoyl-ACP[acyl-carrier-protein] transferase, EC 2.3.1.180
   14-methyl-hexa-decanoyl-ACP + CoA <=> acyl carrier protein + fa12coa,Anteiso-C17:0 CoA Anteisoheptadecanoyl-CoA  (cytosol)
   Genes: WI9_RS14850 or WI9_RS19015

5. 2-methylbutanoyl-CoA[acyl-carrier-protein] transferase, EC 2.3.1.180
   2-methylbutanoyl-CoA(4-) + acyl carrier protein <=> 2-methylbutanoyl-ACP,2-methylbutyryl-ACP + CoA  (cytosol)
   Genes: WI9_RS19015 or WI9_RS14850

6. 12-methyl-tetra-decanoyl-ACP[acyl-carrier-protein] transferase, EC 2.3.1.180
   12-methyl-tetra-decanoyl-ACP + CoA <=> acyl carrier protein + fa4coa,Anteiso-C15:0 CoA Anteisopentadecanoyl-CoA  (cytosol)
   Genes: WI9_RS19015 or WI9_RS14850

7. 2-methylpropionyl-CoA[acyl-carrier-protein] transferase, EC 2.3.1.180
   acyl carrier protein + isobutyryl-CoA(4-) <=> 2-methylpropionyl-ACP,isobutyryl-ACP + CoA  (cytosol)
   Genes: WI9_RS14850 or WI9_RS19015

8. 14-methyl-pentadecanoyl-ACP[acyl-carrier-protein] transferase, EC 2.3.1.180
   14-methyl-pentadecanoyl-ACP + CoA <=> acyl carrier protein + fa6coa,Iso-C16:0 CoA Isohexadecanoyl-CoA  (cytosol)
   Genes: WI9_RS14850 or WI9_RS19015

9. 15-methyl-hexa-decanoyl-ACP[acyl-carrier-protein] transferase, EC 2.3.1.180
   15-methyl-hexa-decanoyl-ACP + CoA <=> acyl carrier protein + fa11coa, Iso-C17:0 CoA Isoheptadecanoyl-CoA  (cytosol)
   Genes: WI9_RS14850 or WI9_RS19015

10. 13-methyl-tetra-decanoyl-ACP[acyl-carrier-protein] transferase, EC 2.3.1.180
   13-methyl-tetra-decanoyl-ACP + CoA <=> acyl carrier protein + fa3coa,Iso-C15:0 CoA Isopentadecanoyl-CoA  (cytosol)
   Genes: WI9_RS14850 or WI9_RS19015

11. 12-methyl-tridecanoyl-ACP[acyl-carrier-protein] transferase, EC 2.3.1.180
   12-methyl-tridecanoyl-ACP + CoA <=> acyl carrier protein + fa1coa,Iso-C14:0 CoA Isotetradecanoyl-CoA  (cytosol)
   Genes: WI9_RS19015 or WI9_RS14850

12. 3-methylbutanoyl-CoA[acyl-carrier-protein] transferase, EC 2.3.1.180
   acyl carrier protein + Isovaleryl-CoA <=> 3-methylbutanoyl-ACP,isovaleryl-ACP + CoA  (cytosol)
   Genes: WI9_RS14850 or WI9_RS19015

13. hexadecanoyl-ACP[acyl-carrier-protein] transferase, EC 2.3.1.180
   CoA + Palmitoyl-ACP (n-C16:0ACP) <=> acyl carrier protein + Palmitoyl-CoA (n-C16:0CoA)  (cytosol)
   Genes: WI9_RS14850 or WI9_RS19015

14. stearyl-ACP[acyl-carrier-protein] transferase, EC 2.3.1.180
   CoA + Octadecanoyl-ACP (n-C18:0ACP) <=> acyl carrier protein + Stearoyl-CoA (n-C18:0CoA)  (cytosol)
   Genes: WI9_RS14850 or WI9_RS19015

15. tetradecanoyl-ACP[acyl-carrier-protein] transferase, EC 2.3.1.180
   CoA + Myristoyl-ACP (n-C14:0ACP) <=> acyl carrier protein + Tetradecanoyl-CoA (n-C14:0CoA)  (cytosol)
   Genes: WI9_RS14850 or WI9_RS19015

16. myristoyl-1-acylglycerol-3-phosphate O-acyltransferase, EC 2.3.1.51
   1-tetradecanoyl-sn-glycerol 3-phosphate + Tetradecanoyl-CoA (n-C14:0CoA) => CoA + 1,2-ditetradecanoyl-sn-glycerol 3-phosphate  (cytosol)
   Genes: WP_001443202.1 or WP_000965712.1 or WI9_RS09625

17. CDP-diacylglycerol synthetase (n-C14:0), EC 2.7.7.41
   CTP + H+ + 1,2-ditetradecanoyl-sn-glycerol 3-phosphate => CDP-1,2-ditetradecanoylglycerol + Diphosphate  (cytosol)
   Genes: WP_000922441.1 or WI9_RS01385 or WI9_RS17600

18. CDP-Diacylglycerol pyrophostatase (n-C14:0), EC 3.6.1.26
   CDP-1,2-ditetradecanoylglycerol + H2O => CMP + 2 H+ + 1,2-ditetradecanoyl-sn-glycerol 3-phosphate  (cytosol)
   Genes: WP_001298413.1 or WI9_RS04850

19. Phosphatidylglycerol synthase (n-C14:0), EC 2.7.8.5
   CDP-1,2-ditetradecanoylglycerol + Glycerol 3-phosphate => CMP + H+ + Phosphatidylglycerophosphate (ditetradecanoyl, n-C14:0)  (cytosol)
   Genes: WI9_RS15450 or WP_001160187.1 or WI9_RS17605

20. phosphatidylglycerol phosphate phosphatase (n-C14:0), EC 3.1.3.27
   H2O + Phosphatidylglycerophosphate (ditetradecanoyl, n-C14:0) => Phosphatidylglycerol (ditetradecanoyl, n-C14:0) + phosphate  (cytosol)
   Genes: (WI9_RS22770 or WP_000154049.1) or (WP_001256553.1 or WI9_RS18010)

21. myristoyl-cardiolipin synthase, EC 2.7.8.-
   2 Phosphatidylglycerol (ditetradecanoyl, n-C14:0) <=> cardiolipin (tetratetradecanoyl, n-C14:0) + Glycerol  (cytosol)
   Genes: WI9_RS18155 or WI9_RS20420

22. palmitoyl-cardiolipin synthase, EC 2.7.8.-
   2 Phosphatidylglycerol (dihexadecanoyl, n-C16:0) <=> cardiolipin (tetrahexadecanoyl, n-C16:0) + Glycerol  (cytosol)
   Genes: WI9_RS18155 or WI9_RS20420

23. stearoyl-cardiolipin synthase, EC 2.7.8.-
   2 Phosphatidylglycerol (dioctadecanoyl, n-C18:0) <=> cardiolipin (tetraoctadecanoyl, n-C18:0) + Glycerol  (cytosol)
   Genes: WI9_RS18155 or WI9_RS20420

24. anteisopentadecanoyl-cardiolipin synthase, EC 2.7.8.-
   2 Phosphatidylglycerol (12-methyl-tetradecanoyl, anteiso-C15) <=> cardiolipin (12-methyl-tetradecanoyl, anteiso-C15) + Glycerol  (cytosol)
   Genes: WI9_RS20420 or WI9_RS18155

25. anteisoheptadecanoyl-cardiolipin synthase, EC 2.7.8.-
   2 Phosphatidylglycerol (14-methyl-hexadecanoyl, anteiso-C17) <=> cardiolipin (14-methyl-hexadecanoyl, anteiso-C17) + Glycerol  (cytosol)
   Genes: WI9_RS18155 or WI9_RS20420

26. isotetradecanoyl-cardiolipin synthase, EC 2.7.8.-
   2 Phosphatidylglycerol (12-methyltridecanoyl, iso-C14) <=> cardiolipin (12-methyl-tridecanoyl, iso-C14) + Glycerol  (cytosol)
   Genes: WI9_RS18155 or WI9_RS20420

27. isopentadecanoyl-cardiolipin synthase, EC 2.7.8.-
   2 Phosphatidylglycerol (13-methyltetradecanoyl, iso-C15) <=> cardiolipin (13-methyl-tetradecanoyl, iso-C15) + Glycerol  (cytosol)
   Genes: WI9_RS18155 or WI9_RS20420

28. isohexadecanoyl-cardiolipin synthase, EC 2.7.8.-
   2 Phosphatidylglycerol (14-methylpentadecanoyl, iso-C16) <=> cardiolipin (14-methyl-pentadecanoyl, iso-C16) + Glycerol  (cytosol)
   Genes: WI9_RS20420 or WI9_RS18155

29. isoheptadecanoyl-cardiolipin synthase, EC 2.7.8.-
   2 Phosphatidylglycerol (15-methyl-hexadecanoyl, iso-C17) <=> cardiolipin (15-methyl-hexadecanoyl, iso-C17) + Glycerol  (cytosol)
   Genes: WI9_RS20420 or WI9_RS18155

30. Glycerol dehydrogenase, EC 1.1.1.6
   Glycerol + NAD+ => glycerone + H+ + NADH  (cytosol)
   Genes: (WI9_RS21550 or WI9_RS04690 or WP_000374009.1) or (WP_000374009.1 or WI9_RS21550 or WI9_RS04690)

31. Glycerol Kinase, EC 2.7.1.30
   ATP + Glycerol => ADP + Glycerol 3-phosphate + H+  (cytosol)
   Genes: WI9_RS04810 or WP_000136804.1

32. glycerol-3-phosphate acyltransferase (C12:0), EC 2.3.1.15
   Dodecanoyl-ACP (n-C12:0ACP) + Glycerol 3-phosphate => 1-acyl-sn-glycerol 3-phosphate(2-) + acyl carrier protein  (cytosol)
   Genes: (WP_001272796.1 or WI9_RS04190) or (WI9_RS19025 and WI9_RS09375)

33. 1-tetradecanoyl-sn-glycerol 3-phosphate O-acyltransferase (n-C12:0), EC 2.3.1.51
   1-acyl-sn-glycerol 3-phosphate(2-) + Dodecanoyl-ACP (n-C12:0ACP) => acyl carrier protein + 1,2-didodecanoyl-sn-glycerol 3-phosphate  (cytosol)
   Genes: WP_000965712.1 or WI9_RS09625 or WP_001443202.1

34. CDP-diacylglycerol synthetase (n-C12:0), EC 2.7.7.41
   CTP + H+ + 1,2-didodecanoyl-sn-glycerol 3-phosphate => CDP-1,2-didodecanoylglycerol + Diphosphate  (cytosol)
   Genes: WP_000922441.1 or WI9_RS17600 or WI9_RS01385

35. CDP-Diacylglycerol pyrophostatase (n-C12:0), EC 3.6.1.26
   CDP-1,2-didodecanoylglycerol + H2O => CMP + 2 H+ + 1,2-didodecanoyl-sn-glycerol 3-phosphate  (cytosol)
   Genes: WP_001298413.1 or WI9_RS04850

36. Phosphatidylglycerol synthase (n-C12:0), EC 2.7.8.5
   CDP-1,2-didodecanoylglycerol + Glycerol 3-phosphate => CMP + H+ + Phosphatidylglycerophosphate (didodecanoyl, n-C12:0)  (cytosol)
   Genes: WI9_RS17605 or WI9_RS15450 or WP_001160187.1

37. phosphatidylglycerol phosphate phosphatase (n-C14:0), EC 3.1.3.27
   H2O + Phosphatidylglycerophosphate (didodecanoyl, n-C12:0) => Phosphatidylglycerol (didodecanoyl, n-C12:0) + phosphate  (cytosol)
   Genes: (WI9_RS22770 or WP_000154049.1) or (WP_001256553.1 or WI9_RS18010)

38. Phosphatidylserine syntase (n-C12:0), EC 2.7.8.8
   CDP-1,2-didodecanoylglycerol + L-serine => CMP + H+ + phosphatidylserine (didodecanoyl, n-C12:0)  (cytosol)
   Genes: WI9_RS11790

39. Phosphatidylserine decarboxylase (n-C12:0), EC 4.1.1.65
   H+ + phosphatidylserine (didodecanoyl, n-C12:0) => CO2 + phosphatidylethanolamine (didodecanoyl, n-C12:0)  (cytosol)
   Genes: WI9_RS03475

40. Lysophospholipase L1 (2-acylglycerophosphotidate, n-C12:0), EC 3.1.1.5
   1-acyl-sn-glycerol 3-phosphate(2-) + H2O => laurate + Glycerol 3-phosphate + H+  (cytosol)
   Genes: WI9_RS05375 or WP_000487654.1

41. glycerol-3-phosphate acyltransferase (C14:0), EC 2.3.1.15
   Glycerol 3-phosphate + Myristoyl-ACP (n-C14:0ACP) => 1-tetradecanoyl-sn-glycerol 3-phosphate + acyl carrier protein  (cytosol)
   Genes: (WP_001272796.1 or WI9_RS04190) or (WI9_RS09375 and WI9_RS19025)

42. 1-tetradecanoyl-sn-glycerol 3-phosphate O-acyltransferase (n-C14:0), EC 2.3.1.51
   1-tetradecanoyl-sn-glycerol 3-phosphate + Myristoyl-ACP (n-C14:0ACP) => acyl carrier protein + 1,2-ditetradecanoyl-sn-glycerol 3-phosphate  (cytosol)
   Genes: WI9_RS09625 or WP_000965712.1 or WP_001443202.1

43. Lysophospholipase L1 (2-acylglycerophosphotidate, n-C14:0), EC 3.1.1.5
   1-tetradecanoyl-sn-glycerol 3-phosphate + H2O => Glycerol 3-phosphate + H+ + tetradecanoate (n-C14:0)  (cytosol)
   Genes: WI9_RS05375 or WP_000487654.1

44. glycerol-3-phosphate acyltransferase (C14:1), EC 2.3.1.15
   Glycerol 3-phosphate + cis-tetradec-7-enoyl-[acyl-carrier protein] (n-C14:1) => 1-tetradec-7-enoyl-sn-glycerol 3-phosphate + acyl carrier protein  (cytosol)
   Genes: (WI9_RS04190 or WP_001272796.1) or (WI9_RS19025 and WI9_RS09375)

45. 1-tetradec-7-enoyl-sn-glycerol 3-phosphate O-acyltransferase (n-C14:1), EC 2.3.1.51
   1-tetradec-7-enoyl-sn-glycerol 3-phosphate + cis-tetradec-7-enoyl-[acyl-carrier protein] (n-C14:1) => acyl carrier protein + 1,2-ditetradec-7-enoyl-sn-glycerol 3-phosphate  (cytosol)
   Genes: WP_000965712.1 or WI9_RS09625 or WP_001443202.1

46. CDP-diacylglycerol synthetase (n-C14:1), EC 2.7.7.41
   CTP + H+ + 1,2-ditetradec-7-enoyl-sn-glycerol 3-phosphate => CDP-1,2-ditetradec-7-enoylglycerol + Diphosphate  (cytosol)
   Genes: WP_000922441.1 or WI9_RS01385 or WI9_RS17600

47. CDP-Diacylglycerol pyrophostatase (n-C14:1), EC 3.6.1.26
   CDP-1,2-ditetradec-7-enoylglycerol + H2O => CMP + 2 H+ + 1,2-ditetradec-7-enoyl-sn-glycerol 3-phosphate  (cytosol)
   Genes: WP_001298413.1 or WI9_RS04850

48. Phosphatidylglycerol synthase (n-C14:1), EC 2.7.8.5
   CDP-1,2-ditetradec-7-enoylglycerol + Glycerol 3-phosphate => CMP + H+ + Phosphatidylglycerophosphate (ditetradec-7-enoyl, n-C14:1)  (cytosol)
   Genes: WI9_RS17605 or WI9_RS15450 or WP_001160187.1

49. phosphatidylglycerol phosphate phosphatase (n-C14:1), EC 3.1.3.27
   H2O + Phosphatidylglycerophosphate (ditetradec-7-enoyl, n-C14:1) => Phosphatidylglycerol (ditetradec-7-enoyl, n-C14:1) + phosphate  (cytosol)
   Genes: (WP_000154049.1 or WI9_RS22770) or (WI9_RS18010 or WP_001256553.1)

50. Phosphatidylserine syntase (n-C14:1), EC 2.7.8.8
   CDP-1,2-ditetradec-7-enoylglycerol + L-serine => CMP + H+ + phosphatidylserine (ditetradec-7-enoyl, n-C14:1)  (cytosol)
   Genes: WI9_RS11790

51. Phosphatidylserine decarboxylase (n-C14:1), EC 4.1.1.65
   H+ + phosphatidylserine (ditetradec-7-enoyl, n-C14:1) => CO2 + phosphatidylethanolamine (ditetradec-7-enoyl, n-C14:1)  (cytosol)
   Genes: WI9_RS03475

52. Lysophospholipase L1 (2-acylglycerophosphotidate, n-C14:1), EC 3.1.1.5
   1-tetradec-7-enoyl-sn-glycerol 3-phosphate + H2O => Glycerol 3-phosphate + H+ + tetradecenoate (n-C14:1)  (cytosol)
   Genes: WI9_RS05375 or WP_000487654.1

53. glycerol-3-phosphate acyltransferase (C16:0), EC 2.3.1.15
   Glycerol 3-phosphate + Palmitoyl-ACP (n-C16:0ACP) => 1-hexadecanoyl-sn-glycerol 3-phosphate + acyl carrier protein  (cytosol)
   Genes: (WI9_RS04190 or WP_001272796.1) or (WI9_RS09375 and WI9_RS19025)

54. palmitoyl-1-acylglycerol-3-phosphate O-acyltransferase, EC 2.3.1.51
   1-hexadecanoyl-sn-glycerol 3-phosphate + Palmitoyl-CoA (n-C16:0CoA) => CoA + 1,2-dihexadecanoyl-sn-glycerol 3-phosphate  (cytosol)
   Genes: WP_000965712.1 or WI9_RS09625 or WP_001443202.1

55. CDP-diacylglycerol synthetase (n-C16:0), EC 2.7.7.41
   CTP + H+ + 1,2-dihexadecanoyl-sn-glycerol 3-phosphate => CDP-1,2-dihexadecanoylglycerol + Diphosphate  (cytosol)
   Genes: WI9_RS17600 or WI9_RS01385 or WP_000922441.1

56. CDP-Diacylglycerol pyrophostatase (n-C16:0), EC 3.6.1.26
   CDP-1,2-dihexadecanoylglycerol + H2O => CMP + 2 H+ + 1,2-dihexadecanoyl-sn-glycerol 3-phosphate  (cytosol)
   Genes: WP_001298413.1 or WI9_RS04850

57. Phosphatidylglycerol synthase (n-C16:0), EC 2.7.8.5
   CDP-1,2-dihexadecanoylglycerol + Glycerol 3-phosphate => CMP + H+ + Phosphatidylglycerophosphate (dihexadecanoyl, n-C16:0)  (cytosol)
   Genes: WI9_RS17605 or WI9_RS15450 or WP_001160187.1

58. phosphatidylglycerol phosphate phosphatase (n-C16:0), EC 3.1.3.27
   H2O + Phosphatidylglycerophosphate (dihexadecanoyl, n-C16:0) => Phosphatidylglycerol (dihexadecanoyl, n-C16:0) + phosphate  (cytosol)
   Genes: (WI9_RS22770 or WP_000154049.1) or (WP_001256553.1 or WI9_RS18010)

59. Phosphatidylserine syntase (n-C16:0), EC 2.7.8.8
   CDP-1,2-dihexadecanoylglycerol + L-serine => CMP + H+ + phosphatidylserine (dihexadecanoyl, n-C16:0)  (cytosol)
   Genes: WI9_RS11790

60. Phosphatidylserine decarboxylase (n-C16:0), EC 4.1.1.65
   H+ + phosphatidylserine (dihexadecanoyl, n-C16:0) => CO2 + phosphatidylethanolamine (dihexadecanoyl, n-C16:0)  (cytosol)
   Genes: WI9_RS03475

61. 1-hexadecanoyl-sn-glycerol 3-phosphate O-acyltransferase (n-C16:0), EC 2.3.1.51
   1-hexadecanoyl-sn-glycerol 3-phosphate + Palmitoyl-ACP (n-C16:0ACP) => acyl carrier protein + 1,2-dihexadecanoyl-sn-glycerol 3-phosphate  (cytosol)
   Genes: WI9_RS09625 or WP_000965712.1 or WP_001443202.1

62. Lysophospholipase L1 (2-acylglycerophosphotidate, n-C16:0), EC 3.1.1.5
   1-hexadecanoyl-sn-glycerol 3-phosphate + H2O => Glycerol 3-phosphate + H+ + Hexadecanoate (n-C16:0)  (cytosol)
   Genes: WP_000487654.1 or WI9_RS05375

63. glycerol-3-phosphate acyltransferase (C16:1), EC 2.3.1.15
   Glycerol 3-phosphate + cis-hexadec-9-enoyl-[acyl-carrier protein] (n-C16:1) => 1-hexadec-9-enoyl-sn-glycerol 3-phosphate + acyl carrier protein  (cytosol)
   Genes: (WP_001272796.1 or WI9_RS04190) or (WI9_RS19025 and WI9_RS09375)

64. 1-hexadec-7-enoyl-sn-glycerol 3-phosphate O-acyltransferase (n-C16:1), EC 2.3.1.51
   1-hexadec-9-enoyl-sn-glycerol 3-phosphate + cis-hexadec-9-enoyl-[acyl-carrier protein] (n-C16:1) => acyl carrier protein + 1,2-dihexadec-9-enoyl-sn-glycerol 3-phosphate  (cytosol)
   Genes: WP_001443202.1 or WP_000965712.1 or WI9_RS09625

65. CDP-diacylglycerol synthetase (n-C16:1), EC 2.7.7.41
   CTP + H+ + 1,2-dihexadec-9-enoyl-sn-glycerol 3-phosphate => CDP-1,2-dihexadec-9-enoylglycerol + Diphosphate  (cytosol)
   Genes: WI9_RS01385 or WI9_RS17600 or WP_000922441.1

66. CDP-Diacylglycerol pyrophostatase (n-C16:1), EC 3.6.1.26
   CDP-1,2-dihexadec-9-enoylglycerol + H2O => CMP + 2 H+ + 1,2-dihexadec-9-enoyl-sn-glycerol 3-phosphate  (cytosol)
   Genes: WP_001298413.1 or WI9_RS04850

67. Phosphatidylglycerol synthase (n-C16:1), EC 2.7.8.5
   CDP-1,2-dihexadec-9-enoylglycerol + Glycerol 3-phosphate => CMP + H+ + Phosphatidylglycerophosphate (dihexadec-9-enoyl, n-C16:1)  (cytosol)
   Genes: WI9_RS15450 or WP_001160187.1 or WI9_RS17605

68. phosphatidylglycerol phosphate phosphatase (n-C16:1), EC 3.1.3.27
   H2O + Phosphatidylglycerophosphate (dihexadec-9-enoyl, n-C16:1) => Phosphatidylglycerol (dihexadec-9-enoyl, n-C16:1) + phosphate  (cytosol)
   Genes: (WI9_RS22770 or WP_000154049.1) or (WP_001256553.1 or WI9_RS18010)

69. Phosphatidylserine syntase (n-C16:1), EC 2.7.8.8
   CDP-1,2-dihexadec-9-enoylglycerol + L-serine => CMP + H+ + phosphatidylserine (dihexadec-9-enoyl, n-C16:1)  (cytosol)
   Genes: WI9_RS11790

70. Phosphatidylserine decarboxylase (n-C16:1), EC 4.1.1.65
   H+ + phosphatidylserine (dihexadec-9-enoyl, n-C16:1) => CO2 + phosphatidylethanolamine (dihexadec-9enoyl, n-C16:1)  (cytosol)
   Genes: WI9_RS03475

71. Lysophospholipase L1 (2-acylglycerophosphotidate, n-C16:1), EC 3.1.1.5
   1-hexadec-9-enoyl-sn-glycerol 3-phosphate + H2O => Glycerol 3-phosphate + H+ + Hexadecenoate (n-C16:1)  (cytosol)
   Genes: WI9_RS05375 or WP_000487654.1

72. glycerol-3-phosphate acyltransferase (C18:0), EC 2.3.1.15
   Glycerol 3-phosphate + Octadecanoyl-ACP (n-C18:0ACP) => 1-octadecanoyl-sn-glycerol 3-phosphate + acyl carrier protein  (cytosol)
   Genes: (WP_001272796.1 or WI9_RS04190) or (WI9_RS19025 and WI9_RS09375)

73. stearoyl-1-acylglycerol-3-phosphate O-acyltransferase, EC 2.3.1.51
   1-octadecanoyl-sn-glycerol 3-phosphate + Stearoyl-CoA (n-C18:0CoA) => CoA + 1,2-dioctadecanoyl-sn-glycerol 3-phosphate  (cytosol)
   Genes: WP_000965712.1 or WI9_RS09625 or WP_001443202.1

74. CDP-diacylglycerol synthetase (n-C18:0), EC 2.7.7.41
   CTP + H+ + 1,2-dioctadecanoyl-sn-glycerol 3-phosphate => CDP-1,2-dioctadecanoylglycerol + Diphosphate  (cytosol)
   Genes: WP_000922441.1 or WI9_RS01385 or WI9_RS17600

75. CDP-Diacylglycerol pyrophostatase (n-C18:0), EC 3.6.1.26
   CDP-1,2-dioctadecanoylglycerol + H2O => CMP + 2 H+ + 1,2-dioctadecanoyl-sn-glycerol 3-phosphate  (cytosol)
   Genes: WP_001298413.1 or WI9_RS04850

76. Phosphatidylglycerol synthase (n-C18:0), EC 2.7.8.5
   CDP-1,2-dioctadecanoylglycerol + Glycerol 3-phosphate => CMP + H+ + Phosphatidylglycerophosphate (dioctadecanoyl, n-C18:0)  (cytosol)
   Genes: WI9_RS15450 or WP_001160187.1 or WI9_RS17605

77. phosphatidylglycerol phosphate phosphatase (n-C18:0), EC 3.1.3.27
   H2O + Phosphatidylglycerophosphate (dioctadecanoyl, n-C18:0) => Phosphatidylglycerol (dioctadecanoyl, n-C18:0) + phosphate  (cytosol)
   Genes: (WP_000154049.1 or WI9_RS22770) or (WI9_RS18010 or WP_001256553.1)

78. Phosphatidylserine syntase (n-C18:0), EC 2.7.8.8
   CDP-1,2-dioctadecanoylglycerol + L-serine => CMP + H+ + phosphatidylserine (dioctadecanoyl, n-C18:0)  (cytosol)
   Genes: WI9_RS11790

79. Phosphatidylserine decarboxylase (n-C18:0), EC 4.1.1.65
   H+ + phosphatidylserine (dioctadecanoyl, n-C18:0) => CO2 + phosphatidylethanolamine (dioctadecanoyl, n-C18:0)  (cytosol)
   Genes: WI9_RS03475

80. 1-octadecanoyl-sn-glycerol 3-phosphate O-acyltransferase (n-C18:0), EC 2.3.1.51
   1-octadecanoyl-sn-glycerol 3-phosphate + Octadecanoyl-ACP (n-C18:0ACP) => acyl carrier protein + 1,2-dioctadecanoyl-sn-glycerol 3-phosphate  (cytosol)
   Genes: WP_001443202.1 or WP_000965712.1 or WI9_RS09625

81. Lysophospholipase L1 (2-acylglycerophosphotidate, n-C18:0), EC 3.1.1.5
   1-octadecanoyl-sn-glycerol 3-phosphate + H2O => Glycerol 3-phosphate + H+ + octadecanoate (n-C18:0)  (cytosol)
   Genes: WI9_RS05375 or WP_000487654.1

82. glycerol-3-phosphate acyltransferase (C18:1), EC 2.3.1.15
   Glycerol 3-phosphate + cis-octadec-11-enoyl-[acyl-carrier protein] (n-C18:1) => 1-octadec-11-enoyl-sn-glycerol 3-phosphate + acyl carrier protein  (cytosol)
   Genes: (WI9_RS04190 or WP_001272796.1) or (WI9_RS09375 and WI9_RS19025)

83. 1-octadec-7-enoyl-sn-glycerol 3-phosphate O-acyltransferase (n-C18:1), EC 2.3.1.51
   1-octadec-11-enoyl-sn-glycerol 3-phosphate + cis-octadec-11-enoyl-[acyl-carrier protein] (n-C18:1) => acyl carrier protein + 1,2-dioctadec-11-enoyl-sn-glycerol 3-phosphate  (cytosol)
   Genes: WP_000965712.1 or WI9_RS09625 or WP_001443202.1

84. CDP-diacylglycerol synthetase (n-C18:1), EC 2.7.7.41
   CTP + H+ + 1,2-dioctadec-11-enoyl-sn-glycerol 3-phosphate => CDP-1,2-dioctadec-11-enoylglycerol + Diphosphate  (cytosol)
   Genes: WI9_RS17600 or WI9_RS01385 or WP_000922441.1

85. CDP-Diacylglycerol pyrophostatase (n-C18:1), EC 3.6.1.26
   CDP-1,2-dioctadec-11-enoylglycerol + H2O => CMP + 2 H+ + 1,2-dioctadec-11-enoyl-sn-glycerol 3-phosphate  (cytosol)
   Genes: WP_001298413.1 or WI9_RS04850

86. Phosphatidylglycerol synthase (n-C18:1), EC 2.7.8.5
   CDP-1,2-dioctadec-11-enoylglycerol + Glycerol 3-phosphate => CMP + H+ + Phosphatidylglycerophosphate (dioctadec-11-enoyl, n-C18:1)  (cytosol)
   Genes: WP_001160187.1 or WI9_RS15450 or WI9_RS17605

87. phosphatidylglycerol phosphate phosphatase (n-C18:1), EC 3.1.3.27
   H2O + Phosphatidylglycerophosphate (dioctadec-11-enoyl, n-C18:1) => Phosphatidylglycerol (dioctadec-11-enoyl, n-C18:1) + phosphate  (cytosol)
   Genes: (WP_000154049.1 or WI9_RS22770) or (WI9_RS18010 or WP_001256553.1)

88. Phosphatidylserine syntase (n-C18:1), EC 2.7.8.8
   CDP-1,2-dioctadec-11-enoylglycerol + L-serine => CMP + H+ + phosphatidylserine (dioctadec-11-enoyl, n-C18:1)  (cytosol)
   Genes: WI9_RS11790

89. Phosphatidylserine decarboxylase (n-C18:1), EC 4.1.1.65
   H+ + phosphatidylserine (dioctadec-11-enoyl, n-C18:1) => CO2 + phosphatidylethanolamine (dioctadec-11-enoyl, n-C18:1)  (cytosol)
   Genes: WI9_RS03475

90. Lysophospholipase L1 (2-acylglycerophosphotidate, n-C18:1), EC 3.1.1.5
   1-octadec-11-enoyl-sn-glycerol 3-phosphate + H2O => Glycerol 3-phosphate + H+ + octadecenoate (n-C18:1)  (cytosol)
   Genes: WI9_RS05375 or WP_000487654.1

91. anteisopentadecanoyl-glycerol-3-phosphate O-acyltransferase, EC 2.3.1.15
   fa4coa,Anteiso-C15:0 CoA Anteisopentadecanoyl-CoA + Glycerol 3-phosphate + H+ => 1-anteisopentadecanoyl-sn-glycerol 3-phosphate (12-methyl-tetradecanoyl, anteiso-C15) + CoA  (cytosol)
   Genes: (WI9_RS04190 or WP_001272796.1) or (WI9_RS09375 and WI9_RS19025)

92. anteisopentadecanoyl-1-acylglycerol-3-phosphate O-acyltransferase, EC 2.3.1.51
   1-anteisopentadecanoyl-sn-glycerol 3-phosphate (12-methyl-tetradecanoyl, anteiso-C15) + fa4coa,Anteiso-C15:0 CoA Anteisopentadecanoyl-CoA => CoA + H+ + 1,2-dianteisopentadecanoyl-sn-glycerol 3-phosphate (12-methyl-tetradecanoyl, anteiso-C15)  (cytosol)
   Genes: WP_001443202.1 or WI9_RS09625 or WP_000965712.1

93. anteisopentadecanoyl-phosphatidate cytidylyltransferase, EC 2.7.7.41
   CTP + H+ + 1,2-dianteisopentadecanoyl-sn-glycerol 3-phosphate (12-methyl-tetradecanoyl, anteiso-C15) => CDP-1,2-dianteisopentadecanoylglycerol (12-methyl-tetradecanoyl, anteiso-C15) + Diphosphate  (cytosol)
   Genes: WI9_RS01385 or WI9_RS17600 or WP_000922441.1

94. anteisopentadecanoyl-CDPdiacylglycerolsn-glycerol-3-phosphate 3-phosphatidyltransferase, EC 2.7.8.5
   CDP-1,2-dianteisopentadecanoylglycerol (12-methyl-tetradecanoyl, anteiso-C15) + Glycerol 3-phosphate => CMP + H+ + Phosphatidylglycerophosphate (12-methyl-tetradecanoyl, anteiso-C15)  (cytosol)
   Genes: WI9_RS17605 or WI9_RS15450 or WP_001160187.1

95. anteisopentadecanoyl-Phosphatidylglycerophosphate phosphohydrolase, EC 3.1.3.27
   H2O + Phosphatidylglycerophosphate (12-methyl-tetradecanoyl, anteiso-C15) => Phosphatidylglycerol (12-methyl-tetradecanoyl, anteiso-C15) + phosphate  (cytosol)
   Genes: (WP_000154049.1 or WI9_RS22770) or (WI9_RS18010 or WP_001256553.1)

96. anteisopentadecanoyl-CDPdiacylglycerol-serine O-phosphatidyltransferase, EC 2.7.8.8
   CDP-1,2-dianteisopentadecanoylglycerol (12-methyl-tetradecanoyl, anteiso-C15) + L-serine => CMP + H+ + Phosphatidylserine (12-methyl-tetradecanoyl, anteiso-C15)  (cytosol)
   Genes: WI9_RS11790

97. anteisopentadecanoyl-phosphatidylserine decarboxylase, EC 4.1.1.65
   H+ + Phosphatidylserine (12-methyl-tetradecanoyl, anteiso-C15) => CO2 + Phosphatidylethanolamine (12-methyl-tetradecanoyl, anteiso-C15)  (cytosol)
   Genes: WI9_RS03475

98. anteisoheptadecanoyl-glycerol-3-phosphate O-acyltransferase, EC 2.3.1.15
   fa12coa,Anteiso-C17:0 CoA Anteisoheptadecanoyl-CoA + Glycerol 3-phosphate => 1-anteisoheptadecanoyl-sn-glycerol 3-phosphate (14-methyl-hexadecanoyl, anteiso-C17) + CoA  (cytosol)
   Genes: (WI9_RS04190 or WP_001272796.1) or (WI9_RS19025 and WI9_RS09375)

99. anteisoheptadecanoyl-1-acylglycerol-3-phosphate O-acyltransferase, EC 2.3.1.51
   1-anteisoheptadecanoyl-sn-glycerol 3-phosphate (14-methyl-hexadecanoyl, anteiso-C17) + fa12coa,Anteiso-C17:0 CoA Anteisoheptadecanoyl-CoA => CoA + 1,2-dianteisoheptadecanoyl-sn-glycerol 3-phosphate (14-methyl-hexadecanoyl, anteiso-C17)  (cytosol)
   Genes: WI9_RS09625 or WP_000965712.1 or WP_001443202.1

100. anteisoheptadecanoyl-phosphatidate cytidylyltransferase, EC 2.7.7.41
   CTP + H+ + 1,2-dianteisoheptadecanoyl-sn-glycerol 3-phosphate (14-methyl-hexadecanoyl, anteiso-C17) => CDP-1,2-dianteisoheptadecanoylglycerol (14-methyl-hexadecanoyl, anteiso-C17) + Diphosphate  (cytosol)
   Genes: WI9_RS17600 or WI9_RS01385 or WP_000922441.1

101. anteisoheptadecanoyl-CDPdiacylglycerolsn-glycerol-3-phosphate 3-phosphatidyltransferase, EC 2.7.8.5
   CDP-1,2-dianteisoheptadecanoylglycerol (14-methyl-hexadecanoyl, anteiso-C17) + Glycerol 3-phosphate => CMP + H+ + Phosphatidylglycerophosphate (14-methyl-hexadecanoyl, anteiso-C17)  (cytosol)
   Genes: WI9_RS17605 or WP_001160187.1 or WI9_RS15450

102. anteisoheptadecanoyl-Phosphatidylglycerophosphate phosphohydrolase, EC 3.1.3.27
   H2O + Phosphatidylglycerophosphate (14-methyl-hexadecanoyl, anteiso-C17) => Phosphatidylglycerol (14-methyl-hexadecanoyl, anteiso-C17) + phosphate  (cytosol)
   Genes: (WI9_RS22770 or WP_000154049.1) or (WI9_RS18010 or WP_001256553.1)

103. anteisoheptadecanoyl-CDPdiacylglycerol-serine O-phosphatidyltransferase, EC 2.7.8.8
   CDP-1,2-dianteisoheptadecanoylglycerol (14-methyl-hexadecanoyl, anteiso-C17) + L-serine => CMP + H+ + Phosphatidylserine (14-methyl-hexadecanoyl, anteiso-C17)  (cytosol)
   Genes: WI9_RS11790

Subsystem: Glycerophospholipid metabolism